Path2Models BMID000000141845: Caprolactam degradation
Organism: Chloracidobacterium thermophilum (strain B)
2 reactions and 7 genes.
The model assigns no subsystems; reactions are grouped by the KEGG pathway of their KEGG reaction, so a group may be only a fragment of its pathway. Arrows are two-way because the pipeline did not curate directions.

1. (3S)-3-hydroxyacyl-CoA hydro-lyase, EC 4.2.1.17
   H2O + 2,3-didehydroadipoyl-CoA <-> 3-hydroxyadipyl-CoA  (intracellular)
   Genes: Cabther_A1341 or Cabther_B0570

2. (S)-3-hydroxyacyl-CoA:NAD+ oxidoreductase, EC 1.1.1.157, 1.1.1.35
   H(+) + NADH(2-) + 3-oxoadipyl-CoA(5-) <-> 3-hydroxyadipyl-CoA + NAD(+)  (intracellular)
   Genes: Cabther_A0286 or Cabther_B0060 or Cabther_B0570 or MetaCyc_GHDQ_2333_MONOMER or MetaCyc_GHDQ_286_MONOMER or MetaCyc_GHDQ_1474_MONOMER